NAD(P)/NADPH interconversion in an organism or community that the file does not name
Subsystem of Core_model_1_0_0_alpha (Toepfer-Lab/C3-C4_spectrum), a genome-scale metabolic model of an organism or community that the file does not name. It holds 4 reactions.

1. NADH-DEHYDROG-A-RXN:NADH dehydrogenase (ubiquinone), EC 1.6.5.3
   5 H+ [mitochondrion] + UBIQUINONE [mitochondrion innermembrane interacting with inter membrane space] + NADH [mitochondrion] => 4 H+ [cytoplasm] + UBIQUINOL [mitochondrion innermembrane interacting with inter membrane space] + NAD [mitochondrion]

2. NADH-DEHYDROG-A-RXN:NADH dehydrogenase (ubiquinone), EC 1.6.5.3
   5 H+ [mitochondrion] + UBIQUINONE [mitochondrion innermembrane interacting with cristal space] + NADH [mitochondrion] => 4 H+ [mitochondrial intermembrane space] + UBIQUINOL [mitochondrion innermembrane interacting with cristal space] + NAD [mitochondrion]

3. NADH-KINASE-RXN:NIL, EC 2.7.1.86
   ATP + NADH => H+ + NADPH + ADP  (cytoplasm)

4. RXN-7703:NIL, EC 3.1.3.-
   NADP + H2O => NAD + Pi  (cytoplasm)